One subsystem of 1736318.0 (lanl/friendlyNets), a genome-scale metabolic model of Pseudorhodoferax sp. Leaf274: 3 reactions and 2 genes.
The model file names no subsystems; reactions are grouped by the subsystem or pathway that their identifiers have in BiGG, VMH, KEGG or MetaCyc, so a group may be only a fragment of its pathway.

reaction | equation | compartment | EC | gene rule | PMID
L-lysine carboxy-lyase (cadaverine-forming) | L-Lysine + H+ → CO2 + Cadaverine | cytosol | 4.1.1.18 | WP_056901893.1 | -
L-Lysine 2,3-aminomutase | L-Lysine ⇌ L-beta-Lysine | cytosol | 5.4.3.2 | WP_082524532.1 | -
6-Amino-2-oxohexanoate cyclation | 2-Oxo-6-aminocaproate → delta1-Piperideine-2-carboxylate + H2O + H+ | cytosol | - | - | -

Genes: WP_056901893.1, WP_082524532.1

Subsystem: Lysine degradation